Styrene degradation in Bifidobacterium bifidum (strain PRL2010)
Subsystem of Path2Models BMID000000141047, a genome-scale metabolic model of Bifidobacterium bifidum (strain PRL2010). It holds 3 reactions and 1 gene.
The model assigns no subsystems; reactions are grouped by the KEGG pathway of their KEGG reaction, so a group may be only a fragment of its pathway. Arrows are two-way because the pipeline did not curate directions.

- H2O + acrylonitrile <=> acrylamide in the intracellular. acrylamide hydro-lyase (EC 4.2.1.66, 4.2.1.84), no gene assigned.
- H2O + acrylamide <=> acrylate + NH4(+) in the intracellular. R05551 (EC 3.5.1.4, 3.5.1.49), encoded by MetaCyc_GHBC_1625_MONOMER.
- H(+) + 2 H2O + acrylonitrile <=> H(+) + acrylate + NH4(+) in the intracellular. Acrylonitrile aminohydrolase (EC 3.5.5.1, 3.5.5.5, 3.5.5.7), no gene assigned.